Gut microbiome atlas model msp_0055: Citrate cycle (TCA cycle)
Organism: Firmicutes bacterium CAG:65 / [Clostridium] sp. 2789STDY5608883 (metagenomic species pangenome msp_0055)
7 reactions.
The model file names no subsystems; reactions are grouped by the subsystem or pathway that their identifiers have in BiGG, VMH, KEGG or MetaCyc, so a group may be only a fragment of its pathway.

reaction | equation | compartment | EC | gene rule | PMID
Oxalosuccinate:NADP+ oxidoreductase (decarboxylating) | H+ + Oxalosuccinate => CO2 + 2-Oxoglutarate | cytosol | 1.1.1.42 | - | -
Citrate oxaloacetate-lyase ((pro-3S)-CH2COO- -> acetyl-CoA) | H2O + Acetyl-CoA + Oxaloacetate => CoA + H+ + Citrate | cytosol | 2.3.3.1, 2.3.3.3, 4.1.3.7 | - | -
citrate hydro-lyase | Citrate <=> H2O + cis-Aconitate | cytosol | 4.2.1.3, 4.2.1.4 | - | -
isocitrate hydro-lyase | Isocitrate <=> H2O + cis-Aconitate | cytosol | 4.2.1.3 | - | -
(S)-Malate hydro-lyase | L-Malate <=> H2O + Fumarate | cytosol | 4.2.1.2 | - | -
Succinate:ubiquinone oxidoreductase | Succinate + Q <=> Fumarate + QH2 | cytosol | 1.3.5.1 | - | -
Isocitrate:NADP+ oxidoreductase (decarboxylating) | NADPH + H+ + Oxalosuccinate => NADP + Isocitrate | cytosol | 1.1.1.42 | - | -